# Cardiolipin Biosynthesis CL(i-13:0/i-21:0/i-14:0/i-16:0) (SMP0059995, PW060941)

Organism: Homo sapiens
Category: Disease

## Description
Cardiolipin (CL) is an important component of the inner mitochondrial membrane where it constitutes about 20% of the total lipid composition. It is essential for the optimal function of numerous enzymes that are involved in mitochondrial energy metabolism. (Wikipedia) Cardiolipin biosynthesis occurs mainly in the mitochondria, but there also exists an alternative synthesis route for CDP-diacylglycerol that takes place in the endoplasmic reticulum. This second route may supplement this pathway. All membrane-localized enzymes are coloured dark green in the image. First, dihydroxyacetone phosphate (or glycerone phosphate) from glycolysis is used by the cytosolic enzyme glycerol-3-phosphate dehydrogenase [NAD(+)] to synthesize sn-glycerol 3-phosphate. Second, the mitochondrial outer membrane enzyme glycerol-3-phosphate acyltransferase esterifies an acyl-group to the sn-1 position of sn-glycerol 3-phosphate to form 1-acyl-sn-glycerol 3-phosphate (lysophosphatidic acid or LPA). Third, the enzyme 1-acyl-sn-glycerol-3-phosphate acyltransferase converts LPA into phosphatidic acid (PA or 1,2-diacyl-sn-glycerol 3-phosphate) by esterifying an acyl-group to the sn-2 position of the glycerol backbone. PA is then transferred to the inner mitochondrial membrane to continue cardiolipin synthesis. Fourth, magnesium-dependent phosphatidate cytidylyltransferase catalyzes the conversion of PA into CDP-diacylglycerol. Fifth, CDP-diacylglycerol--glycerol-3-phosphate 3-phosphatidyltransferase synthesizes phosphatidylglycerophosphate (PGP). Sixth, phosphatidylglycerophosphatase and protein-tyrosine phosphatase dephosphorylates PGP to form phosphatidylglycerol (PG). Last, cardiolipin synthase catalyzes the synthesis of cardiolipin by transferring a phosphatidyl group from a second CDP-diacylglycerol to PG. It requires a divalent metal cation cofactor. Newly synthesized cardiolipins undergo remodeling, a process carried out by the enzyme tafazzin. A mutated tafazzin gene disrupts this post-synthetic remodeling and causes Barth syndrome (BTHS), an X-linked human disease (PMID: 16973164). BTHS patients seem to lack acyl specificity and consequently, many potential cardiolipin species can exist (PMID: 16226238).

## Steps
1. NADH + Dihydroxyacetone phosphate + Hydrogen Ion => NAD + Glycerol 3-phosphate; catalyst: Glycerol-3-phosphate dehydrogenase [NAD(+)], cytoplasmic (GPD1)
2. Isotridecanoyl-CoA + Glycerol 3-phosphate => Coenzyme A + LPA(i-13:0/0:0); catalyst: Glycerol-3-phosphate acyltransferase 1, mitochondrial (GPAM)
3. LPA(i-13:0/0:0) + Isoheneicosanoyl-CoA => Coenzyme A + PA(i-13:0/i-21:0); catalyst: 1-acyl-sn-glycerol-3-phosphate acyltransferase epsilon (AGPAT5)
4. Cytidine triphosphate + PA(i-13:0/i-21:0) => CDP-DG(i-13:0/i-21:0) + Pyrophosphate; catalyst: Phosphatidate cytidylyltransferase 2 (CDS2); EC 2.7.7.41
5. CDP-DG(i-13:0/i-21:0) + Glycerol 3-phosphate => Cytidine monophosphate + PGP(i-13:0/i-21:0); catalyst: CDP-diacylglycerol--glycerol-3-phosphate 3-phosphatidyltransferase, mitochondrial (PGS1); EC 2.7.8.5
6. PGP(i-13:0/i-21:0) + Water => PG(i-13:0/i-21:0) + Phosphate; catalyst: Phosphatidylglycerophosphatase and protein-tyrosine phosphatase 1 (PTPMT1)
7. CDP-DG(i-14:0/i-16:0) + PG(i-13:0/i-21:0) => CL(i-13:0/i-21:0/i-14:0/i-16:0) + Cytidine monophosphate; catalyst: Cardiolipin synthase (CRLS1)

## Linked pathways
Glycolysis via Dihydroxyacetone phosphate

## Proteins
Phosphatidate cytidylyltransferase 2 (CDS2, O95674); Cardiolipin synthase (CRLS1, Q9UJA2); CDP-diacylglycerol--glycerol-3-phosphate 3-phosphatidyltransferase, mitochondrial (PGS1, Q32NB8); Glycerol-3-phosphate acyltransferase 1, mitochondrial (GPAM, Q9HCL2); Glycerol-3-phosphate dehydrogenase [NAD(+)], cytoplasmic (GPD1, P21695); Phosphatidylglycerophosphatase and protein-tyrosine phosphatase 1 (PTPMT1, Q8WUK0); 1-acyl-sn-glycerol-3-phosphate acyltransferase epsilon (AGPAT5, Q9NUQ2)

## Metabolites
CDP-DG(i-13:0/i-21:0); CDP-DG(i-14:0/i-16:0); CL(i-13:0/i-21:0/i-14:0/i-16:0); Coenzyme A; Cytidine monophosphate; Cytidine triphosphate; Dihydroxyacetone phosphate; Glycerol 3-phosphate; Hydrogen Ion; Isoheneicosanoyl-CoA; Isotridecanoyl-CoA; LPA(i-13:0/0:0); NAD; NADH; PA(i-13:0/i-21:0); PG(i-13:0/i-21:0); PGP(i-13:0/i-21:0); Phosphate; Pyrophosphate; Water

## References
PMID 16678169, PMID 21173190, PMID 22409430, PMID 18238778, PMID 16460752, PMID 24549054, PMID 7772607, PMID 14702039, PMID 17974005